Organism: Homo sapiens
Category: Metabolite Pathway / Metabolic

Summary:
A triglyceride (TG, triacylglycerol, TAG, or triacylglyceride) is an ester derived from glycerol and three fatty acids. Triglycerides are the main constituents of body fat in humans and other animals, as well as vegetable fat. They are also present in the blood to enable the bidirectional transference of adipose fat and blood glucose from the liver, and are a major component of human skin oils. (Wikipedia) De novo biosynthesis of triglycerides is also known as the phosphatidic acid pathway, and it is mainly associated with the liver and adipose tissue. All membrane-localized enzymes are coloured dark green in the image. First, dihydroxyacetone phosphate (or glycerone phosphate) from glycolysis is used by the cytosolic enzyme glycerol-3-phosphate dehydrogenase [NAD(+)] to synthesize sn-glycerol 3-phosphate. Second, the mitochondrial outer membrane enzyme glycerol-3-phosphate acyltransferase esterifies an acyl-group to the sn-1 position of sn-glycerol 3-phosphate to form 1-acyl-sn-glycerol 3-phosphate (lysophosphatidic acid or LPA). The next three steps are localized to the endoplasmic reticulum membrane. The enzyme 1-acyl-sn-glycerol-3-phosphate acyltransferase converts LPA into phosphatidic acid (1,2-diacyl-sn-glycerol 3-phosphate) by esterifying an acyl-group to the sn-2 position of the glycerol backbone. Next, magnesium-dependent phosphatidate phosphatase catalyzes the conversion of phosphatidic acid into diacylglycerol. Last, the enzyme diacylglycerol O-acyltransferase synthesizes triacylglycerol from diacylglycerol and a fatty acyl-CoA.

Steps:
1. NADH + Dihydroxyacetone phosphate + Hydrogen Ion => NAD + Glycerol 3-phosphate; catalysed by Glycerol-3-phosphate dehydrogenase [NAD(+)], cytoplasmic (GPD1)
2. Docosadienoyl-CoA + Glycerol 3-phosphate => Coenzyme A + LPA(22:2(13Z,16Z)/0:0); catalysed by Glycerol-3-phosphate acyltransferase 1, mitochondrial (GPAM)
3. LPA(22:2(13Z,16Z)/0:0) + Dihomo-gamma-Linolenoyl-CoA => Coenzyme A + PA(22:2(13Z,16Z)/20:3(8Z,11Z,14Z)); catalysed by 1-acyl-sn-glycerol-3-phosphate acyltransferase alpha (AGPAT1)
4. PA(22:2(13Z,16Z)/20:3(8Z,11Z,14Z)) + Water => Phosphate + DG(22:2(13Z,16Z)/20:3(8Z,11Z,14Z)/0:0); catalysed by Phosphatidate phosphatase LPIN1 (LPIN1)
5. Osbondoyl-CoA + DG(22:2(13Z,16Z)/20:3(8Z,11Z,14Z)/0:0) => Coenzyme A + TG(22:2(13Z,16Z)/20:3(8Z,11Z,14Z)/22:5(4Z,7Z,10Z,13Z,16Z)); catalysed by Diacylglycerol O-acyltransferase 1 (DGAT1)

Linked pathways:
Glycolysis via Dihydroxyacetone phosphate

Proteins:
Glycerol-3-phosphate acyltransferase 1, mitochondrial (GPAM, Q9HCL2); Glycerol-3-phosphate dehydrogenase [NAD(+)], cytoplasmic (GPD1, P21695); 1-acyl-sn-glycerol-3-phosphate acyltransferase alpha (AGPAT1, Q99943); Diacylglycerol O-acyltransferase 1 (DGAT1, O75907); Phosphatidate phosphatase LPIN1 (LPIN1, Q14693)

Metabolites:
Coenzyme A; DG(22:2(13Z,16Z)/20:3(8Z,11Z,14Z)/0:0); Dihomo-gamma-Linolenoyl-CoA; Dihydroxyacetone phosphate; Docosadienoyl-CoA; Glycerol 3-phosphate; Hydrogen Ion; LPA(22:2(13Z,16Z)/0:0); NAD; NADH; Osbondoyl-CoA; PA(22:2(13Z,16Z)/20:3(8Z,11Z,14Z)); Phosphate; TG(22:2(13Z,16Z)/20:3(8Z,11Z,14Z)/22:5(4Z,7Z,10Z,13Z,16Z)); Water

References:
PMID 18238778, PMID 21873652, PMID 16214399, PMID 8944226, PMID 24549054, PMID 7772607, PMID 14702039, PMID 17974005

Pathway: De Novo Triacylglycerol Biosynthesis TG(22:2(13Z,16Z)/20:3(8Z,11Z,14Z)/22:5(4Z,7Z,10Z,13Z,16Z)) (SMP0036928, PW037830)